A KEGG organism pathway
Organism: Tardiphaga sp. vice154 (Prokaryotes > Bacteria > Alphaproteobacteria > Tardiphaga)
Genes are placed on KEGG's reference pathway by orthology. The organism may not use every step.
Only part of this genome's gene assignments is listed here.

[Reactions]
- Nitrous oxide => Nitrogen. Nitrogen + 2 Ferricytochrome c + H2O <=> Nitrous oxide + 2 Ferrocytochrome c + 2 H+ (R02804, EC 1.7.2.4). Catalysed by nitrous-oxide reductase: nosZ (FIU28_07545).
- Nitrate => Nitrite. Nitrite + Acceptor + H2O <=> Nitrate + Reduced acceptor (R00798, EC 1.7.99.-). Catalysed by nitrate reductase (cytochrome): napA (FIU28_21190).
- Nitrate => Nitrite. 2 Ferrocytochrome + Nitrate <=> 2 Ferricytochrome + Nitrite + H2O (R03071, EC 1.9.6.1). Catalysed by nitrate reductase (cytochrome): napA.

This pathway is Nitrogen cycle - Tardiphaga sp. vice154.
KEGG pathway tarv01310
Class: Pathway map
